One subsystem of AGORA2 Escherichia coli KTE120, a genome-scale metabolic model of Escherichia coli KTE120, version 2.01: 20 reactions and 16 genes.

1. 1-deoxy-D-xylulose 5-phosphate synthase, EC 4.1.3.37
   Glyceraldehyde 3-phosphate + H+ + Pyruvate -> CO2 + 1-deoxy-D-xylulose 5-phosphate  (cytosol)
   Genes: 1169379.3.499.peg

2. 1-deoxy-D-xylulose reductoisomerase, reversible, EC 1.1.1.267
   1-deoxy-D-xylulose 5-phosphate + H+ + NADPH <-> 2-C-methyl-D-erythritol 4-phosphate + NADP+  (cytosol)
   Genes: WII_RS11020 or WP_000811923.1

3. 2-C-methyl-D-erythritol 4-phosphate cytidylyltransferase, EC 2.7.7.60
   2-C-methyl-D-erythritol 4-phosphate + CTP + H+ -> 4-(cytidine 5-diphospho)-2-C-methyl-D-erythritol + Diphosphate  (cytosol)
   Genes: WII_RS23385 or WP_000246138.1

4. 4-(cytidine 5-diphospho)-2-C-methyl-D-erythritol kinase, EC 2.7.1.148
   4-(cytidine 5-diphospho)-2-C-methyl-D-erythritol + ATP -> 2-phospho-4-(cytidine 5-diphospho)-2-C-methyl-D-erythritol + ADP + H+  (cytosol)
   Genes: WII_RS08470

5. 2-C-methyl-D-erythritol 2,4-cyclodiphosphate synthase, EC 4.6.1.12
   2-phospho-4-(cytidine 5-diphospho)-2-C-methyl-D-erythritol -> 2-C-methyl-D-erythritol 2,4-cyclodiphosphate + CMP  (cytosol)
   Genes: WP_001219242.1 or WII_RS23390

6. 2C-methyl-D-erythritol 2,4 cyclodiphosphate dehydratase, EC 1.17.7.1
   2-C-methyl-D-erythritol 2,4-cyclodiphosphate + NADH -> 1-hydroxy-2-methyl-2-(E)-butenyl 4-diphosphate + H2O + NAD+  (cytosol)
   Genes: WII_RS00380

7. 1-hydroxy-2-methyl-2-(E)-butenyl 4-diphosphate reductase (dmpp), EC 1.17.1.2
   1-hydroxy-2-methyl-2-(E)-butenyl 4-diphosphate + H+ + NADH -> Dimethylallyl diphosphate + H2O + NAD+  (cytosol)
   Genes: WII_RS12745 or WP_001166395.1

8. Dimethylallyl-diphosphate:aspulvinone-E dimethylallyltransferase
   Aspulvinone E + 2 Dimethylallyl diphosphate <-> Aspulvinone H + 2 Diphosphate  (cytosol)
   Genes: WII_RS16680

9. 4-hydroxy-3-methylbut-2-enyl diphosphate reductase (NADP), reversible, EC 1.17.1.2
   1-hydroxy-2-methyl-2-(E)-butenyl 4-diphosphate + H+ + NADPH <-> Dimethylallyl diphosphate + H2O + NADP+  (cytosol)
   Genes: WP_001166395.1 or WII_RS12745

10. dimethylallyl-diphosphate:leachianone-G 2-dimethylallyltransferase
   Dimethylallyl diphosphate + Leachianone G <-> Diphosphate + Sophoraflavanone G  (cytosol)
   Genes: WII_RS16010

11. dimethylallyl-diphosphate:naringenin 8-dimethylallyltransferase
   Dimethylallyl diphosphate + Naringenin <-> Flavaprenin + Diphosphate  (cytosol)
   Genes: WII_RS17200

12. 1-hydroxy-2-methyl-2-(E)-butenyl 4-diphosphate reductase (ipdp), EC 1.17.1.2
   1-hydroxy-2-methyl-2-(E)-butenyl 4-diphosphate + H+ + NADH -> H2O + Isopentenyl diphosphate + NAD+  (cytosol)
   Genes: WP_001166395.1 or WII_RS12745

13. geranylgeranyltranstransferase, EC 2.5.1.81
   2-trans,6-trans,10-trans-geranylgeranyl diphosphate(3-) + Isopentenyl diphosphate -> all-trans-Pentaprenyl diphosphate + Diphosphate  (cytosol)
   Genes: WII_RS20990

14. trans-pentaprenyltranstransferase, EC 2.5.1.90
   Isopentenyl diphosphate + all-trans-Pentaprenyl diphosphate -> all-trans-Hexaprenyl diphosphate + Diphosphate  (cytosol)
   Genes: WII_RS20990

15. trans-hexaprenyltranstransferase, EC 2.5.1.30
   all-trans-Hexaprenyl diphosphate + Isopentenyl diphosphate -> all-trans-Heptaprenyl diphosphate + Diphosphate  (cytosol)
   Genes: WII_RS20990

16. all-trans-Heptaprenyltransferase, EC 2.5.1.90
   all-trans-Heptaprenyl diphosphate + Isopentenyl diphosphate -> all-trans-Octaprenyl diphosphate + Diphosphate  (cytosol)
   Genes: WII_RS20990

17. prenyl transferase, EC 2.5.1.30
   Farnesyl diphosphate + 4 Isopentenyl diphosphate -> all-trans-Heptaprenyl diphosphate + 4 Diphosphate  (cytosol)

18. isopentenyl-diphosphateNAD(P)+ oxidoreductase, EC 1.17.1.2
   1-hydroxy-2-methyl-2-(E)-butenyl 4-diphosphate + H+ + NADPH -> H2O + Isopentenyl diphosphate + NADP+  (cytosol)
   Genes: WII_RS12745 or WP_001166395.1

19. S-prenyl-L-cysteine:oxygen oxidoreductase
   H2O + O2 + Prenyl-L-cysteine -> L-cysteine + Hydrogen peroxide + Prenal  (cytosol)
   Genes: WP_001295196.1

20. solanesyl-diphosphate:4-hydroxybenzoate nonaprenyltransferase
   4-hydroxybenzoate + all-trans-Nonaprenyl diphosphate; solanesyl diphosphate <-> Nonaprenyl-4-hydroxybenzoate + Diphosphate  (cytosol)
   Genes: WII_RS16680

Genes: WII_RS08470, WII_RS16680, WII_RS12745, WP_001166395.1, WII_RS11020, WP_000811923.1, 1169379.3.499.peg, WII_RS20990, WII_RS16010, WII_RS00380, WP_001219242.1, WII_RS23390, WII_RS23385, WP_000246138.1, WII_RS17200, WP_001295196.1

Subsystem: Terpenoid backbone biosynthesis